Thiamine metabolism in Parabacteroides sp. D25
Subsystem of 658661.0 (lanl/friendlyNets), a genome-scale metabolic model of Parabacteroides sp. D25. It holds 9 reactions and 7 genes.
The model file names no subsystems; reactions are grouped by the subsystem or pathway that their identifiers have in BiGG, VMH, KEGG or MetaCyc, so a group may be only a fragment of its pathway.

1. ATP:4-amino-5-hydroxymethyl-2-methylpyrimidine 5-phosphotransferase, EC 2.7.1.49
   Toxopyrimidine + ATP -> 4-Amino-5-phosphomethyl-2-methylpyrimidine + ADP + H+  (cytosol)
   Genes: EKN29091.1

2. ATP:4-amino-2-methyl-5-phosphomethylpyrimidine phosphotransferase, EC 2.7.4.7
   ATP + H+ + 4-Amino-5-phosphomethyl-2-methylpyrimidine -> ADP + 4-Amino-2-methyl-5-diphosphomethylpyrimidine  (cytosol)
   Genes: EKN29091.1

3. 2-methyl-4-amino-5-hydroxymethylpyrimidine-diphosphate:4-methyl-5-(2-phosphoethyl)-thiazole 2-methyl-4-aminopyridine-5-methenyltransferase, EC 2.5.1.3
   4-Methyl-5--2-phosphoethyl-thiazole + 4-Amino-2-methyl-5-diphosphomethylpyrimidine -> Thiamine phosphate + PPi  (cytosol)
   Genes: EKN29089.1

4. ATP:thiamin-phosphate phosphotransferase, EC 2.7.4.16
   ATP + H+ + Thiamine phosphate -> ADP + TPP  (cytosol)
   Genes: EKN28439.1

5. thiamine-phosphate diphosphorylase, EC 2.5.1.3
   2 H+ + 4-Amino-2-methyl-5-diphosphomethylpyrimidine + 2-(2-Carboxy-4-methylthiazol-5-yl)ethyl phosphate -> CO2 + PPi + Thiamine phosphate  (cytosol)
   Genes: EKN29089.1

6. thiC (gene name), EC 4.1.99.17
   S-Adenosyl-L-methionine + AIR <-> CO + 5'-Deoxyadenosine + Formate + L-Methionine + H+ + 4-Amino-5-phosphomethyl-2-methylpyrimidine  (cytosol)
   Genes: EKN29088.1

7. ATP:thiamine diphosphotransferase, EC 2.7.6.2
   Thiamin + ATP -> TPP + AMP + H+  (cytosol)
   Genes: EKN31308.1

8. 1-Deoxy-D-xylulose-5-phosphate pyruvate-lyase (carboxylating), EC 2.2.1.7
   Pyruvate + H+ + Glyceraldehyde3-phosphate -> CO2 + 1-deoxy-D-xylulose5-phosphate  (cytosol)
   Genes: EKN26517.1

9. 2-(2-carboxy-4-methylthiazol-5-yl)ethyl phosphate isomerase, EC 5.3.99.10
   (2R,5Z)-4-methyl-5-[2-(phosphonatooxy)ethylidene]-2,5-dihydro-1,3-thiazole-2-carboxylate -> 2-(2-Carboxy-4-methylthiazol-5-yl)ethyl phosphate  (cytosol)
   Genes: EKN29090.1